Pathway: 2-Oxocarboxylic acid metabolism - Listeria monocytogenes SLCC2376 (serotype 4c)
KEGG pathway lmon01210
Organism: Listeria monocytogenes SLCC2376 (serotype 4c) (Prokaryotes > Bacteria > Bacilli > Listeria)
Projected from a reference pathway through KEGG orthologs, so not all of it need apply to this organism.
Class: Pathway map

2-Oxocarboxylic acids, also called 2-oxo acids and alpha-keto acids, are the most elementary set of metabolites that includes pyruvate (2-oxopropanoate), 2-oxobutanoate, oxaloacetate (2-oxosuccinate) and 2-oxoglutarate. This diagram illustrates the architecture of chain extension and modification reaction modules for 2-oxocarboxylic acids. The chain extension module RM001 is a tricarboxylic pathway where acetyl-CoA derived carbon is used to extend the chain length by one. The chain modification modules RM002 (including RM032) and RM033, together with a reductive amination step (RC00006 or RC00036), generate basic and branched-chain amino acids, respectively. The modification module RM030 is used in the biosynthesis of glucosinolates, a class of plant secondary metabolites, for conversion to oxime followed by addition of thio-glucose moiety. Furthermore, the chain extension from 2-oxoadipate to 2-oxosuberate is followed by coenzyme B biosynthesis in methonogenic archaea.

Valine/isoleucine biosynthesis, pyruvate => valine / 2-oxobutanoate => isoleucine (module M00019, complete in this genome):
(1) Pyruvate => (S)-2-Acetolactate. (S)-2-Acetolactate + CO2 <=> 2 Pyruvate (R00226, EC 2.2.1.6). Catalysed by acetolactate synthase I/II/III large subunit: ilvB (LMOSLCC2376_1939), alsS (LMOSLCC2376_1961); acetolactate synthase I/III small subunit: ilvN (LMOSLCC2376_1940).
(2) (S)-2-Acetolactate <=> 3-Hydroxy-3-methyl-2-oxobutanoic acid (R05071, EC 1.1.1.86). Catalysed by ketol-acid reductoisomerase: ilvC (LMOSLCC2376_1941).
(3) 3-Hydroxy-3-methyl-2-oxobutanoic acid => (R)-2,3-Dihydroxy-3-methylbutanoate. (R)-2,3-Dihydroxy-3-methylbutanoate + NADP+ <=> 3-Hydroxy-3-methyl-2-oxobutanoic acid + NADPH + H+ (R04440, EC 1.1.1.86). Catalysed by ketol-acid reductoisomerase: ilvC.
Alternative to steps 2-3: (S)-2-Acetolactate => (R)-2,3-Dihydroxy-3-methylbutanoate. (R)-2,3-Dihydroxy-3-methylbutanoate + NADP+ <=> (S)-2-Acetolactate + NADPH + H+ (R04439, EC 1.1.1.86). Catalysed by ketol-acid reductoisomerase: ilvC.
(4) (R)-2,3-Dihydroxy-3-methylbutanoate => 3-Methyl-2-oxobutanoic acid. (R)-2,3-Dihydroxy-3-methylbutanoate <=> 3-Methyl-2-oxobutanoic acid + H2O (R04441, EC 4.2.1.9). Catalysed by dihydroxy-acid dehydratase: ilvD (LMOSLCC2376_1938).
(5) 3-Methyl-2-oxobutanoic acid <=> L-Valine. L-Valine + 2-Oxoglutarate <=> 3-Methyl-2-oxobutanoic acid + L-Glutamate (R01214, EC 2.6.1.42). Catalysed by branched-chain amino acid aminotransferase: ilvE (LMOSLCC2376_0950).
(6) New starting compound: 2-Oxobutanoate => (S)-2-Aceto-2-hydroxybutanoate. Pyruvate + 2-Oxobutanoate <=> (S)-2-Aceto-2-hydroxybutanoate + CO2 (R08648, EC 2.2.1.6). Catalysed by acetolactate synthase I/II/III large subunit: ilvB, alsS; acetolactate synthase I/III small subunit: ilvN.
(7) (S)-2-Aceto-2-hydroxybutanoate <=> (R)-3-Hydroxy-3-methyl-2-oxopentanoate (R05069, EC 1.1.1.86). Catalysed by ketol-acid reductoisomerase: ilvC.
(8) (R)-3-Hydroxy-3-methyl-2-oxopentanoate => (R)-2,3-Dihydroxy-3-methylpentanoate. (R)-2,3-Dihydroxy-3-methylpentanoate + NADP+ <=> (R)-3-Hydroxy-3-methyl-2-oxopentanoate + NADPH + H+ (R05068, EC 1.1.1.86). Catalysed by ketol-acid reductoisomerase: ilvC.
(9) (R)-2,3-Dihydroxy-3-methylpentanoate => (S)-3-Methyl-2-oxopentanoic acid. (R)-2,3-Dihydroxy-3-methylpentanoate <=> (S)-3-Methyl-2-oxopentanoic acid + H2O (R05070, EC 4.2.1.9). Catalysed by dihydroxy-acid dehydratase: ilvD.
(10) (S)-3-Methyl-2-oxopentanoic acid <=> L-Isoleucine. L-Isoleucine + 2-Oxoglutarate <=> (S)-3-Methyl-2-oxopentanoic acid + L-Glutamate (R02199, EC 2.6.1.42). Catalysed by branched-chain amino acid aminotransferase: ilvE.

Citrate cycle, first carbon oxidation, oxaloacetate => 2-oxoglutarate (module M00010, complete in this genome):
(1) Oxaloacetate + Acetyl-CoA => Citrate. Citrate + CoA <=> Acetyl-CoA + H2O + Oxaloacetate (R00351, EC 2.3.3.5). Catalysed by 2-methylcitrate synthase: citZ (LMOSLCC2376_1524).
(2) Citrate => Isocitrate. Citrate <=> cis-Aconitate + H2O (R01325, EC 4.2.1.3). Catalysed by aconitate hydratase A / 2-methylisocitrate dehydratase: acnA (LMOSLCC2376_1600). Then: Isocitrate <=> cis-Aconitate + H2O (R01900, EC 4.2.1.3). Catalysed by aconitate hydratase A / 2-methylisocitrate dehydratase: acnA. Alternatively: Citrate <=> Isocitrate (R01324, EC 4.2.1.3). Catalysed by aconitate hydratase A / 2-methylisocitrate dehydratase: acnA.
(3) Isocitrate => 2-Oxoglutarate. Isocitrate + NADP+ <=> Oxalosuccinate + NADPH + H+ (R01899, EC 1.1.1.42). Catalysed by isocitrate dehydrogenase: citC (LMOSLCC2376_1523). Then: Oxalosuccinate <=> 2-Oxoglutarate + CO2 (R00268, EC 1.1.1.42). Catalysed by isocitrate dehydrogenase: citC. Alternatively: Isocitrate + NADP+ <=> 2-Oxoglutarate + CO2 + NADPH + H+ (R00267, EC 1.1.1.42). Catalysed by isocitrate dehydrogenase: citC.

Ornithine biosynthesis, glutamate => ornithine (module M00028, complete in this genome):
(1) L-Glutamate => N-Acetyl-L-glutamate. Acetyl-CoA + L-Glutamate <=> CoA + N-Acetyl-L-glutamate (R00259, EC 2.3.1.1). Catalysed by glutamate N-acetyltransferase / amino-acid N-acetyltransferase: argJ (LMOSLCC2376_1549).
(2) N-Acetyl-L-glutamate => N-Acetyl-L-glutamate 5-phosphate. ATP + N-Acetyl-L-glutamate <=> ADP + N-Acetyl-L-glutamate 5-phosphate (R02649, EC 2.7.2.8). Catalysed by acetylglutamate kinase: argB (LMOSLCC2376_1548).
(3) N-Acetyl-L-glutamate 5-phosphate => N-Acetyl-L-glutamate 5-semialdehyde. N-Acetyl-L-glutamate 5-semialdehyde + Orthophosphate + NADP+ <=> N-Acetyl-L-glutamate 5-phosphate + NADPH + H+ (R03443, EC 1.2.1.38). Catalysed by N-acetyl-gamma-glutamyl-phosphate reductase: argC (LMOSLCC2376_1550).
(4) N-Acetyl-L-glutamate 5-semialdehyde => N-Acetylornithine. N-Acetylornithine + 2-Oxoglutarate <=> N-Acetyl-L-glutamate 5-semialdehyde + L-Glutamate (R02283, EC 2.6.1.11). Catalysed by acetylornithine/N-succinyldiaminopimelate aminotransferase: argD (LMOSLCC2376_1547).
(5) N-Acetylornithine => L-Ornithine. N-Acetylornithine + L-Glutamate <=> L-Ornithine + N-Acetyl-L-glutamate (R02282, EC 2.3.1.35). Catalysed by glutamate N-acetyltransferase / amino-acid N-acetyltransferase: argJ.

Leucine biosynthesis, 2-oxoisovalerate => 2-oxoisocaproate (module M00432, complete in this genome):
(1) 3-Methyl-2-oxobutanoic acid + Acetyl-CoA => alpha-Isopropylmalate. alpha-Isopropylmalate + CoA <=> Acetyl-CoA + 3-Methyl-2-oxobutanoic acid + H2O (R01213, EC 2.3.3.13). Catalysed by 2-isopropylmalate synthase: leuA (LMOSLCC2376_1942).
(2) alpha-Isopropylmalate => (2R,3S)-3-Isopropylmalate. alpha-Isopropylmalate <=> 2-Isopropylmaleate + H2O (R03968, EC 4.2.1.33). Catalysed by 3-isopropylmalate/(R)-2-methylmalate dehydratase large subunit: leuC (LMOSLCC2376_1944); 3-isopropylmalate/(R)-2-methylmalate dehydratase small subunit: leuD (LMOSLCC2376_1945). Then: (2R,3S)-3-Isopropylmalate <=> 2-Isopropylmaleate + H2O (R04001, EC 4.2.1.33). Catalysed by 3-isopropylmalate/(R)-2-methylmalate dehydratase large subunit: leuC; 3-isopropylmalate/(R)-2-methylmalate dehydratase small subunit: leuD.
(3) (2R,3S)-3-Isopropylmalate => 4-Methyl-2-oxopentanoate. (2R,3S)-3-Isopropylmalate + NAD+ <=> (2S)-2-Isopropyl-3-oxosuccinate + NADH + H+ (R04426, EC 1.1.1.85). Catalysed by 3-isopropylmalate dehydrogenase: leuB (LMOSLCC2376_1943). Then: 4-Methyl-2-oxopentanoate + CO2 <=> (2S)-2-Isopropyl-3-oxosuccinate (R01652). Non-enzymatic.

Pyruvate oxidation, pyruvate => acetyl-CoA (module M00307, complete in this genome):
(1) Pyruvate + Thiamin diphosphate => 2-(alpha-Hydroxyethyl)thiamine diphosphate. Pyruvate + Thiamin diphosphate <=> 2-(alpha-Hydroxyethyl)thiamine diphosphate + CO2 (R00014, EC 1.2.4.1, 2.2.1.6). Catalysed by pyruvate dehydrogenase E1 component subunit alpha: pdhA (LMOSLCC2376_1025); pyruvate dehydrogenase E1 component subunit beta: pdhB (LMOSLCC2376_1026); acetolactate synthase I/II/III large subunit: ilvB, alsS; acetolactate synthase I/III small subunit: ilvN.
(2) 2-(alpha-Hydroxyethyl)thiamine diphosphate + Enzyme N6-(lipoyl)lysine <=> [Dihydrolipoyllysine-residue acetyltransferase] S-acetyldihydrolipoyllysine + Thiamin diphosphate (R03270, EC 1.2.4.1). Catalysed by pyruvate dehydrogenase E1 component subunit alpha: pdhA; pyruvate dehydrogenase E1 component subunit beta: pdhB.
(3) [Dihydrolipoyllysine-residue acetyltransferase] S-acetyldihydrolipoyllysine => Acetyl-CoA + Enzyme N6-(dihydrolipoyl)lysine. Acetyl-CoA + Enzyme N6-(dihydrolipoyl)lysine <=> CoA + [Dihydrolipoyllysine-residue acetyltransferase] S-acetyldihydrolipoyllysine (R02569, EC 2.3.1.12). Catalysed by pyruvate dehydrogenase E2 component (dihydrolipoyllysine-residue acetyltransferase): pdhC (LMOSLCC2376_1027).
Alternative to steps 1-3: Pyruvate => Acetyl-CoA. Pyruvate + CoA + NAD+ <=> Acetyl-CoA + CO2 + NADH + H+ (R00209, EC 1.2.1.104). Catalysed by pyruvate dehydrogenase E1 component subunit alpha: pdhA; pyruvate dehydrogenase E1 component subunit beta: pdhB; dihydrolipoyl dehydrogenase: pdhD (LMOSLCC2376_1028), LMOSLCC2376_1325; pyruvate dehydrogenase E2 component (dihydrolipoyllysine-residue acetyltransferase): pdhC. Alternatively: 2 Reduced ferredoxin + Acetyl-CoA + CO2 + 2 H+ <=> 2 Oxidized ferredoxin + Pyruvate + CoA (R01196, EC 1.2.7.1). Catalysed by pyruvate-ferredoxin/flavodoxin oxidoreductase: LMOSLCC2376_0794. Alternatively: Pyruvate + CoA + Oxidized flavodoxin <=> Acetyl-CoA + CO2 + Reduced flavodoxin (R10866, EC 1.2.8.1). Catalysed by pyruvate-ferredoxin/flavodoxin oxidoreductase: LMOSLCC2376_0794.
(4) Enzyme N6-(dihydrolipoyl)lysine => Enzyme N6-(lipoyl)lysine. Enzyme N6-(dihydrolipoyl)lysine + NAD+ <=> Enzyme N6-(lipoyl)lysine + NADH + H+ (R07618, EC 1.8.1.4). Catalysed by dihydrolipoyl dehydrogenase: pdhD, LMOSLCC2376_1325.

Isoleucine biosynthesis, pyruvate => 2-oxobutanoate (module M00535, partly present):
(1) Pyruvate => (R)-2-Methylmalate. Reaction R07399. No gene is listed for this step.
(2) (R)-2-Methylmalate => 2-Methylmaleate. (R)-2-Methylmalate <=> 2-Methylmaleate + H2O (R03896, EC 4.2.1.35). Catalysed by 3-isopropylmalate/(R)-2-methylmalate dehydratase large subunit: leuC; 3-isopropylmalate/(R)-2-methylmalate dehydratase small subunit: leuD.
(3) 2-Methylmaleate => D-erythro-3-Methylmalate. 2-Methylmaleate + H2O <=> D-erythro-3-Methylmalate (R03898, EC 4.2.1.35). Catalysed by 3-isopropylmalate/(R)-2-methylmalate dehydratase large subunit: leuC; 3-isopropylmalate/(R)-2-methylmalate dehydratase small subunit: leuD.
(4) D-erythro-3-Methylmalate => 2-Oxobutanoate. 2-Oxobutanoate + CO2 + NADH + H+ <=> D-erythro-3-Methylmalate + NAD+ (R00994, EC 1.1.1.85). Catalysed by 3-isopropylmalate dehydrogenase: leuB.

Further reactions:
L-Aspartate => 4-Phospho-L-aspartate. ATP + L-Aspartate <=> ADP + 4-Phospho-L-aspartate (R00480, EC 2.7.2.4). Catalysed by aspartate kinase: LMOSLCC2376_1184, dapG (LMOSLCC2376_1392), LMOSLCC2376_2272.
4-Phospho-L-aspartate => L-Aspartate 4-semialdehyde. L-Aspartate 4-semialdehyde + Orthophosphate + NADP+ <=> 4-Phospho-L-aspartate + NADPH + H+ (R02291, EC 1.2.1.11). Catalysed by aspartate-semialdehyde dehydrogenase: asd (LMOSLCC2376_1393).
Links 2-Oxoglutarate + L-Phenylalanine and L-Glutamate + Phenylpyruvate. L-Phenylalanine + 2-Oxoglutarate <=> Phenylpyruvate + L-Glutamate (R00694, EC 2.6.1.1). Catalysed by aspartate aminotransferase: aspB-1 (LMOSLCC2376_1859).
Links 2-Oxoglutarate + L-Tyrosine and L-Glutamate + 3-(4-Hydroxyphenyl)pyruvate. L-Tyrosine + 2-Oxoglutarate <=> 3-(4-Hydroxyphenyl)pyruvate + L-Glutamate (R00734, EC 2.6.1.1). Catalysed by aspartate aminotransferase: aspB-1.
2-Oxoglutarate => Succinyl-CoA. 2-Oxoglutarate + CoA + NAD+ <=> Succinyl-CoA + CO2 + NADH + H+ (R08549, EC 1.2.1.105). Catalysed by dihydrolipoyl dehydrogenase: pdhD, LMOSLCC2376_1325.
2-Oxoadipate => Glutaryl-CoA. 2-Oxoadipate + CoA + NAD+ <=> Glutaryl-CoA + CO2 + NADH + H+ (R01933, EC 1.2.1.-). Catalysed by dihydrolipoyl dehydrogenase: pdhD, LMOSLCC2376_1325.
(S)-2-Acetolactate => (R)-Acetoin. (S)-2-Acetolactate <=> (R)-Acetoin + CO2 (R02948, EC 4.1.1.5). Catalysed by acetolactate decarboxylase: LMOSLCC2376_1947.
3-Methyl-2-oxobutanoic acid => 2-Methylpropanoyl-CoA. 3-Methyl-2-oxobutanoic acid + CoA + NAD+ <=> 2-Methylpropanoyl-CoA + CO2 + NADH + H+ (R01210, EC 1.2.1.25). Catalysed by 2-oxoisovalerate dehydrogenase E1 component subunit alpha: bfmBAA (LMOSLCC2376_1326); 2-oxoisovalerate dehydrogenase E1 component subunit beta: bfmBAB (LMOSLCC2376_1327); dihydrolipoyl dehydrogenase: pdhD, LMOSLCC2376_1325; 2-oxoisovalerate dehydrogenase E2 component (dihydrolipoyl transacylase): bfmBB (LMOSLCC2376_1328).
2-Oxobutanoate <=> (S)-2-Aminobutanoate. (S)-2-Aminobutanoate + 2-Oxoglutarate <=> 2-Oxobutanoate + L-Glutamate (R10991, EC 2.6.1.42). Catalysed by branched-chain amino acid aminotransferase: ilvE.
(S)-3-Methyl-2-oxopentanoic acid => (S)-2-Methylbutanoyl-CoA. (S)-3-Methyl-2-oxopentanoic acid + CoA + NAD+ <=> (S)-2-Methylbutanoyl-CoA + CO2 + NADH + H+ (R03171, EC 1.2.1.25). Catalysed by 2-oxoisovalerate dehydrogenase E1 component subunit alpha: bfmBAA; 2-oxoisovalerate dehydrogenase E1 component subunit beta: bfmBAB; dihydrolipoyl dehydrogenase: pdhD, LMOSLCC2376_1325; 2-oxoisovalerate dehydrogenase E2 component (dihydrolipoyl transacylase): bfmBB.
Oxaloacetate <=> L-Aspartate. L-Aspartate + 2-Oxoglutarate <=> Oxaloacetate + L-Glutamate (R00355, EC 2.6.1.1). Catalysed by aspartate aminotransferase: aspB-1.
alpha-Isopropylmalate => (2R,3S)-3-Isopropylmalate. (2R,3S)-3-Isopropylmalate <=> alpha-Isopropylmalate (R10170, EC 4.2.1.33). Catalysed by 3-isopropylmalate/(R)-2-methylmalate dehydratase large subunit: leuC; 3-isopropylmalate/(R)-2-methylmalate dehydratase small subunit: leuD.
(2R,3S)-3-Isopropylmalate => 4-Methyl-2-oxopentanoate. (2R,3S)-3-Isopropylmalate + NAD+ <=> 4-Methyl-2-oxopentanoate + CO2 + NADH + H+ (R10052, EC 1.1.1.85). Catalysed by 3-isopropylmalate dehydrogenase: leuB.
4-Methyl-2-oxopentanoate <=> L-Leucine. L-Leucine + 2-Oxoglutarate <=> 4-Methyl-2-oxopentanoate + L-Glutamate (R01090, EC 2.6.1.42). Catalysed by branched-chain amino acid aminotransferase: ilvE.
4-Methyl-2-oxopentanoate => 3-Methylbutanoyl-CoA. 4-Methyl-2-oxopentanoate + CoA + NAD+ <=> 3-Methylbutanoyl-CoA + CO2 + NADH + H+ (R01651, EC 1.2.1.25). Catalysed by 2-oxoisovalerate dehydrogenase E1 component subunit alpha: bfmBAA; 2-oxoisovalerate dehydrogenase E1 component subunit beta: bfmBAB; dihydrolipoyl dehydrogenase: pdhD, LMOSLCC2376_1325; 2-oxoisovalerate dehydrogenase E2 component (dihydrolipoyl transacylase): bfmBB.
2-(2'-Methylthio)ethylmalic acid <=> 3-(2'-Methylthio)ethylmalic acid (R08620, EC 4.2.1.170). Catalysed by 3-isopropylmalate/(R)-2-methylmalate dehydratase large subunit: leuC.
Links 2-Oxo-5-methylthiopentanoic acid and Homomethionine. 2-Oxo-5-methylthiopentanoic acid + L-Amino acid <=> Homomethionine + 2-Oxo acid (R08622, EC 2.6.1.-). Catalysed by branched-chain amino acid aminotransferase: ilvE.
2-(3'-Methylthio)propylmalic acid <=> 3-(3'-Methylthio)propylmalic acid (R08624, EC 4.2.1.170). Catalysed by 3-isopropylmalate/(R)-2-methylmalate dehydratase large subunit: leuC.
Links 2-Oxo-6-methylthiohexanoic acid and Dihomomethionine. 2-Oxo-6-methylthiohexanoic acid + L-Amino acid <=> Dihomomethionine + 2-Oxo acid (R08626, EC 2.6.1.-). Catalysed by branched-chain amino acid aminotransferase: ilvE.
2-(4'-Methylthio)butylmalic acid <=> 3-(4'-Methylthio)butylmalic acid (R08628, EC 4.2.1.170). Catalysed by 3-isopropylmalate/(R)-2-methylmalate dehydratase large subunit: leuC.
2-(5'-Methylthio)pentylmalic acid <=> 3-(5'-Methylthio)pentylmalic acid (R08634, EC 4.2.1.170). Catalysed by 3-isopropylmalate/(R)-2-methylmalate dehydratase large subunit: leuC.
2-(6'-Methylthio)hexylmalic acid <=> 3-(6'-Methylthio)hexylmalic acid (R08641, EC 4.2.1.170). Catalysed by 3-isopropylmalate/(R)-2-methylmalate dehydratase large subunit: leuC.
2-(7'-Methylthio)heptylmalic acid <=> 3-(7'-Methylthio)heptylmalic acid (R08645, EC 4.2.1.170). Catalysed by 3-isopropylmalate/(R)-2-methylmalate dehydratase large subunit: leuC.

Modules complete in this genome:
Valine/isoleucine biosynthesis, pyruvate => valine / 2-oxobutanoate => isoleucine (M00019)
Ornithine biosynthesis, glutamate => ornithine (M00028)
Citrate cycle, first carbon oxidation, oxaloacetate => 2-oxoglutarate (M00010)
Leucine biosynthesis, 2-oxoisovalerate => 2-oxoisocaproate (M00432)
Pyruvate oxidation, pyruvate => acetyl-CoA (M00307)

Related pathways:
Citrate cycle (TCA cycle); Arginine biosynthesis; Alanine, aspartate and glutamate metabolism; Glycine, serine and threonine metabolism; Cysteine and methionine metabolism; Valine, leucine and isoleucine biosynthesis; Lysine biosynthesis; Lysine degradation; Pyruvate metabolism; Propanoate metabolism; Methane metabolism
